HepG2_ecModel (SysBioChalmers/EnzymeConstrained_humanModels): Transport (part 50 of 67)
Organism: an organism or community that the file does not name
14305 reactions and 619 genes.
The model file names no subsystems; reactions are grouped by the subsystem or pathway that their identifiers have in BiGG, VMH, KEGG or MetaCyc, so a group may be only a fragment of its pathway.

10617. (No141) (HMR_9577No141)
   pmet_HMR_9577 [cytosol] + 1.73611 prot_O75116 [extracellular] → ADP [cytosol] + phosphoprotein [cytosol]

10618. (No142) (HMR_9577No142)
   pmet_HMR_9577 [cytosol] + 1.73611 prot_Q9P289 [extracellular] → ADP [cytosol] + phosphoprotein [cytosol]

10619. (No143) (HMR_9577No143)
   pmet_HMR_9577 [cytosol] + 1.73611 prot_Q9H2K8 [extracellular] → ADP [cytosol] + phosphoprotein [cytosol]

10620. (No144) (HMR_9577No144)
   pmet_HMR_9577 [cytosol] + 1.73611 prot_P78362 [extracellular] → ADP [cytosol] + phosphoprotein [cytosol]

10621. (No145) (HMR_9577No145)
   pmet_HMR_9577 [cytosol] + 0.00106838 prot_O43318 [extracellular] → ADP [cytosol] + phosphoprotein [cytosol]

10622. (No146) (HMR_9577No146)
   pmet_HMR_9577 [cytosol] + 0.000992063 prot_P11802 [extracellular] → ADP [cytosol] + phosphoprotein [cytosol]

10623. (No147) (HMR_9577No147)
   pmet_HMR_9577 [cytosol] + 2.80584e-05 prot_P36896 [extracellular] → ADP [cytosol] + phosphoprotein [cytosol]

10624. (No148) (HMR_9577No148)
   pmet_HMR_9577 [cytosol] + 1.73611 prot_P51956 [extracellular] → ADP [cytosol] + phosphoprotein [cytosol]

10625. (No149) (HMR_9577No149)
   pmet_HMR_9577 [cytosol] + 1.73611 prot_Q96S38 [extracellular] → ADP [cytosol] + phosphoprotein [cytosol]

10626. (No150) (HMR_9577No150)
   pmet_HMR_9577 [cytosol] + 0.000992063 prot_P50750 [extracellular] → ADP [cytosol] + phosphoprotein [cytosol]

10627. (No151) (HMR_9577No151)
   pmet_HMR_9577 [cytosol] + 2.13675e-06 prot_O43172 [extracellular] → ADP [cytosol] + phosphoprotein [cytosol]

10628. (No152) (HMR_9577No152)
   pmet_HMR_9577 [cytosol] + 1.73611 prot_P11309 [extracellular] → ADP [cytosol] + phosphoprotein [cytosol]

10629. (No153) (HMR_9577No153)
   pmet_HMR_9577 [cytosol] + 1.73611 prot_Q13546 [extracellular] → ADP [cytosol] + phosphoprotein [cytosol]

10630. (No154) (HMR_9577No154)
   pmet_HMR_9577 [cytosol] + 1.73611 prot_Q96PY6 [extracellular] → ADP [cytosol] + phosphoprotein [cytosol]

10631. (No155) (HMR_9577No155)
   0.00326797 prot_Q13163 [extracellular] + pmet_HMR_9577 [cytosol] → ADP [cytosol] + phosphoprotein [cytosol]

10632. (No156) (HMR_9577No156)
   pmet_HMR_9577 [cytosol] + 1.73611 prot_Q9NSY1 [extracellular] → ADP [cytosol] + phosphoprotein [cytosol]

10633. (No157) (HMR_9577No157)
   pmet_HMR_9577 [cytosol] + 1.73611 prot_Q6SA08 [extracellular] → ADP [cytosol] + phosphoprotein [cytosol]

10634. (No158) (HMR_9577No158)
   pmet_HMR_9577 [cytosol] + 1.73611 prot_Q6PHR2 [extracellular] → ADP [cytosol] + phosphoprotein [cytosol]

10635. (No159) (HMR_9577No159)
   pmet_HMR_9577 [cytosol] + 1.73611 prot_O15530 [extracellular] → ADP [cytosol] + phosphoprotein [cytosol]

10636. (No160) (HMR_9577No160)
   pmet_HMR_9577 [cytosol] + 1.73611 prot_Q8N4C8 [extracellular] → ADP [cytosol] + phosphoprotein [cytosol]

10637. (No161) (HMR_9577No161)
   pmet_HMR_9577 [cytosol] + 1.73611 prot_P48730 [extracellular] → ADP [cytosol] + phosphoprotein [cytosol]

10638. (No162) (HMR_9577No162)
   pmet_HMR_9577 [cytosol] + 1.73611 prot_P57058 [extracellular] → ADP [cytosol] + phosphoprotein [cytosol]

10639. (No163) (HMR_9577No163)
   pmet_HMR_9577 [cytosol] + 1.73611 prot_P31749 [extracellular] → ADP [cytosol] + phosphoprotein [cytosol]

10640. (No164) (HMR_9577No164)
   pmet_HMR_9577 [cytosol] + 0.0200417 prot_O00444 [extracellular] → ADP [cytosol] + phosphoprotein [cytosol]

10641. (No165) (HMR_9577No165)
   pmet_HMR_9577 [cytosol] + 0.00106838 prot_O95382 [extracellular] → ADP [cytosol] + phosphoprotein [cytosol]

10642. (No166) (HMR_9577No166)
   pmet_HMR_9577 [cytosol] + 1.41723e-05 prot_P22694 [extracellular] → ADP [cytosol] + phosphoprotein [cytosol]

10643. (No167) (HMR_9577No167)
   5.29101e-05 prot_O43781 [extracellular] + pmet_HMR_9577 [cytosol] → ADP [cytosol] + phosphoprotein [cytosol]

10644. (No168) (HMR_9577No168)
   pmet_HMR_9577 [cytosol] + 1.73611 prot_Q5VT25 [extracellular] → ADP [cytosol] + phosphoprotein [cytosol]

10645. (No169) (HMR_9577No169)
   pmet_HMR_9577 [cytosol] + 2.80584e-05 prot_Q13557 [extracellular] → ADP [cytosol] + phosphoprotein [cytosol]

10646. (No170) (HMR_9577No170)
   pmet_HMR_9577 [cytosol] + 0.0200417 prot_Q9NYY3 [extracellular] → ADP [cytosol] + phosphoprotein [cytosol]

10647. (No171) (HMR_9577No171)
   pmet_HMR_9577 [cytosol] + 1.73611 prot_Q86UE8 [extracellular] → ADP [cytosol] + phosphoprotein [cytosol]

10648. (No172) (HMR_9577No172)
   pmet_HMR_9577 [cytosol] + 1.73611 prot_O14936 [extracellular] → ADP [cytosol] + phosphoprotein [cytosol]

10649. (No173) (HMR_9577No173)
   pmet_HMR_9577 [cytosol] + 1.73611 prot_P21675 [extracellular] → ADP [cytosol] + phosphoprotein [cytosol]

10650. (No174) (HMR_9577No174)
   pmet_HMR_9577 [cytosol] + 2.80584e-05 prot_Q13555 [extracellular] → ADP [cytosol] + phosphoprotein [cytosol]

10651. (No175) (HMR_9577No175)
   pmet_HMR_9577 [cytosol] + 1.73611 prot_Q13315 [extracellular] → ADP [cytosol] + phosphoprotein [cytosol]

10652. (No176) (HMR_9577No176)
   pmet_HMR_9577 [cytosol] + 1.73611 prot_O14757 [extracellular] → ADP [cytosol] + phosphoprotein [cytosol]

10653. (No177) (HMR_9577No177)
   pmet_HMR_9577 [cytosol] + 1.73611 prot_Q9UL54 [extracellular] → ADP [cytosol] + phosphoprotein [cytosol]

10654. (No178) (HMR_9577No178)
   pmet_HMR_9577 [cytosol] + 1.73611 prot_Q9NRM7 [extracellular] → ADP [cytosol] + phosphoprotein [cytosol]

10655. (No179) (HMR_9577No179)
   pmet_HMR_9577 [cytosol] + 1.73611 prot_Q9Y6M4 [extracellular] → ADP [cytosol] + phosphoprotein [cytosol]

10656. (No180) (HMR_9577No180)
   pmet_HMR_9577 [cytosol] + 1.73611 prot_Q8TDX7 [extracellular] → ADP [cytosol] + phosphoprotein [cytosol]

10657. (No181) (HMR_9577No181)
   pmet_HMR_9577 [cytosol] + 1.73611 prot_Q8TAS1 [extracellular] → ADP [cytosol] + phosphoprotein [cytosol]

10658. (No182) (HMR_9577No182)
   pmet_HMR_9577 [cytosol] + 0.000992063 prot_Q9BWU1 [extracellular] → ADP [cytosol] + phosphoprotein [cytosol]

10659. (No183) (HMR_9577No183)
   pmet_HMR_9577 [cytosol] + 0.000283447 prot_O15264 [extracellular] → ADP [cytosol] + phosphoprotein [cytosol]

10660. (No184) (HMR_9577No184)
   pmet_HMR_9577 [cytosol] + 1.73611 prot_O60566 [extracellular] → ADP [cytosol] + phosphoprotein [cytosol]

10661. (No185) (HMR_9577No185)
   pmet_HMR_9577 [cytosol] + 1.73611 prot_Q96Q15 [extracellular] → ADP [cytosol] + phosphoprotein [cytosol]

10662. (No186) (HMR_9577No186)
   5.29101e-05 prot_Q13627 [extracellular] + pmet_HMR_9577 [cytosol] → ADP [cytosol] + phosphoprotein [cytosol]

10663. (No187) (HMR_9577No187)
   pmet_HMR_9577 [cytosol] + 1.73611 prot_P15056 [extracellular] → ADP [cytosol] + phosphoprotein [cytosol]

10664. (No188) (HMR_9577No188)
   pmet_HMR_9577 [cytosol] + 1.73611 prot_Q9BXM7 [extracellular] → ADP [cytosol] + phosphoprotein [cytosol]

10665. (No189) (HMR_9577No189)
   pmet_HMR_9577 [cytosol] + 1.73611 prot_P11801 [extracellular] → ADP [cytosol] + phosphoprotein [cytosol]

10666. (No190) (HMR_9577No190)
   pmet_HMR_9577 [cytosol] + 1.73611 prot_O60229 [extracellular] → ADP [cytosol] + phosphoprotein [cytosol]

10667. (No191) (HMR_9577No191)
   pmet_HMR_9577 [cytosol] + 2.80584e-05 prot_Q6P5Z2 [extracellular] → ADP [cytosol] + phosphoprotein [cytosol]

10668. (No192) (HMR_9577No192)
   pmet_HMR_9577 [cytosol] + 1.73611 prot_Q7L7X3 [extracellular] → ADP [cytosol] + phosphoprotein [cytosol]

10669. (No193) (HMR_9577No193)
   pmet_HMR_9577 [cytosol] + 1.73611 prot_Q9Y2K2 [extracellular] → ADP [cytosol] + phosphoprotein [cytosol]

10670. (No194) (HMR_9577No194)
   pmet_HMR_9577 [cytosol] + 1.73611 prot_O75676 [extracellular] → ADP [cytosol] + phosphoprotein [cytosol]

10671. (No195) (HMR_9577No195)
   pmet_HMR_9577 [cytosol] + 1.73611 prot_P54646 [extracellular] → ADP [cytosol] + phosphoprotein [cytosol]

10672. (No196) (HMR_9577No196)
   pmet_HMR_9577 [cytosol] + 1.73611 prot_Q96PN8 [extracellular] → ADP [cytosol] + phosphoprotein [cytosol]

10673. (No197) (HMR_9577No197)
   pmet_HMR_9577 [cytosol] + 1.73611 prot_P49137 [extracellular] → ADP [cytosol] + phosphoprotein [cytosol]

10674. (No198) (HMR_9577No198)
   pmet_HMR_9577 [cytosol] + 1.73611 prot_Q86Z02 [extracellular] → ADP [cytosol] + phosphoprotein [cytosol]

10675. (No199) (HMR_9577No199)
   pmet_HMR_9577 [cytosol] + 1.73611 prot_Q9NRP7 [extracellular] → ADP [cytosol] + phosphoprotein [cytosol]

10676. (No200) (HMR_9577No200)
   pmet_HMR_9577 [cytosol] + 2.80584e-05 prot_P37173 [extracellular] → ADP [cytosol] + phosphoprotein [cytosol]

10677. (No201) (HMR_9577No201)
   pmet_HMR_9577 [cytosol] + 1.73611 prot_Q9H093 [extracellular] → ADP [cytosol] + phosphoprotein [cytosol]

10678. (No202) (HMR_9577No202)
   pmet_HMR_9577 [cytosol] + 2.80584e-05 prot_P41743 [extracellular] → ADP [cytosol] + phosphoprotein [cytosol]

10679. (No203) (HMR_9577No203)
   pmet_HMR_9577 [cytosol] + 1.73611 prot_Q9NRH2 [extracellular] → ADP [cytosol] + phosphoprotein [cytosol]

10680. (No204) (HMR_9577No204)
   pmet_HMR_9577 [cytosol] + 5.05051e-06 prot_Q05655 [extracellular] → ADP [cytosol] + phosphoprotein [cytosol]

10681. (No205) (HMR_9577No205)
   pmet_HMR_9577 [cytosol] + 1.73611 prot_Q9UEE5 [extracellular] → ADP [cytosol] + phosphoprotein [cytosol]

10682. (No206) (HMR_9577No206)
   pmet_HMR_9577 [cytosol] + 1.73611 prot_Q00535 [extracellular] → ADP [cytosol] + phosphoprotein [cytosol]

10683. (No207) (HMR_9577No207)
   pmet_HMR_9577 [cytosol] + 2.80584e-05 prot_Q14296 [extracellular] → ADP [cytosol] + phosphoprotein [cytosol]

10684. (No208) (HMR_9577No208)
   pmet_HMR_9577 [cytosol] + 1.73611 prot_Q9Y3S1 [extracellular] → ADP [cytosol] + phosphoprotein [cytosol]

10685. (No209) (HMR_9577No209)
   pmet_HMR_9577 [cytosol] + 5.05051e-06 prot_Q14680 [extracellular] → ADP [cytosol] + phosphoprotein [cytosol]

10686. (No210) (HMR_9577No210)
   pmet_HMR_9577 [cytosol] + 1.73611 prot_Q86UX6 [extracellular] → ADP [cytosol] + phosphoprotein [cytosol]

10687. (No211) (HMR_9577No211)
   pmet_HMR_9577 [cytosol] + 1.73611 prot_Q13418 [extracellular] → ADP [cytosol] + phosphoprotein [cytosol]

10688. (No212) (HMR_9577No212)
   pmet_HMR_9577 [cytosol] + 5.05051e-06 prot_P30291 [extracellular] → ADP [cytosol] + phosphoprotein [cytosol]

10689. (No213) (HMR_9577No213)
   pmet_HMR_9577 [cytosol] + 0.000283447 prot_Q13164 [extracellular] → ADP [cytosol] + phosphoprotein [cytosol]

10690. (No214) (HMR_9577No214)
   pmet_HMR_9577 [cytosol] + 0.0200417 prot_P53350 [extracellular] → ADP [cytosol] + phosphoprotein [cytosol]

10691. (No215) (HMR_9577No215)
   pmet_HMR_9577 [cytosol] + 0.000992063 prot_Q9NYV4 [extracellular] → ADP [cytosol] + phosphoprotein [cytosol]

10692. (No216) (HMR_9577No216)
   pmet_HMR_9577 [cytosol] + 1.73611 prot_O43293 [extracellular] → ADP [cytosol] + phosphoprotein [cytosol]

10693. (No217) (HMR_9577No217)
   pmet_HMR_9577 [cytosol] + 1.73611 prot_Q96C45 [extracellular] → ADP [cytosol] + phosphoprotein [cytosol]

10694. (No218) (HMR_9577No218)
   pmet_HMR_9577 [cytosol] + 1.73611 prot_Q12851 [extracellular] → ADP [cytosol] + phosphoprotein [cytosol]

10695. (No219) (HMR_9577No219)
   0.00326797 prot_Q96KB5 [extracellular] + pmet_HMR_9577 [cytosol] → ADP [cytosol] + phosphoprotein [cytosol]

10696. (No220) (HMR_9577No220)
   pmet_HMR_9577 [cytosol] + 2.13675e-06 prot_Q8NB16 [extracellular] → ADP [cytosol] + phosphoprotein [cytosol]

10697. (No221) (HMR_9577No221)
   0.00326797 prot_Q02750 [extracellular] + pmet_HMR_9577 [cytosol] → ADP [cytosol] + phosphoprotein [cytosol]

10698. (No222) (HMR_9577No222)
   pmet_HMR_9577 [cytosol] + 1.73611 prot_Q9HCP0 [extracellular] → ADP [cytosol] + phosphoprotein [cytosol]

10699. (No223) (HMR_9577No223)
   pmet_HMR_9577 [cytosol] + 1.73611 prot_O43683 [extracellular] → ADP [cytosol] + phosphoprotein [cytosol]

10700. (No224) (HMR_9577No224)
   pmet_HMR_9577 [cytosol] + 0.00106838 prot_Q9Y2U5 [extracellular] → ADP [cytosol] + phosphoprotein [cytosol]

10701. (No225) (HMR_9577No225)
   pmet_HMR_9577 [cytosol] + 1.73611 prot_Q9H0K1 [extracellular] → ADP [cytosol] + phosphoprotein [cytosol]

10702. (No226) (HMR_9577No226)
   pmet_HMR_9577 [cytosol] + 0.000992063 prot_P06493 [extracellular] → ADP [cytosol] + phosphoprotein [cytosol]

10703. (No227) (HMR_9577No227)
   pmet_HMR_9577 [cytosol] + 2.80584e-05 prot_Q02156 [extracellular] → ADP [cytosol] + phosphoprotein [cytosol]

10704. (No228) (HMR_9577No228)
   pmet_HMR_9577 [cytosol] + 1.73611 prot_Q6DT37 [extracellular] → ADP [cytosol] + phosphoprotein [cytosol]

10705. (No229) (HMR_9577No229)
   pmet_HMR_9577 [cytosol] + 1.73611 prot_Q9NZJ5 [extracellular] → ADP [cytosol] + phosphoprotein [cytosol]

10706. (No230) (HMR_9577No230)
   pmet_HMR_9577 [cytosol] + 1.73611 prot_Q96S44 [extracellular] → ADP [cytosol] + phosphoprotein [cytosol]

10707. (No231) (HMR_9577No231)
   pmet_HMR_9577 [cytosol] + 1.73611 prot_O95747 [extracellular] → ADP [cytosol] + phosphoprotein [cytosol]

10708. (No232) (HMR_9577No232)
   pmet_HMR_9577 [cytosol] + 0.00106838 prot_Q16584 [extracellular] → ADP [cytosol] + phosphoprotein [cytosol]

10709. (No233) (HMR_9577No233)
   pmet_HMR_9577 [cytosol] + 0.0200417 prot_Q9H4B4 [extracellular] → ADP [cytosol] + phosphoprotein [cytosol]

10710. (No234) (HMR_9577No234)
   pmet_HMR_9577 [cytosol] + 1.73611 prot_Q13535 [extracellular] → ADP [cytosol] + phosphoprotein [cytosol]

10711. (No235) (HMR_9577No235)
   pmet_HMR_9577 [cytosol] + 1.73611 prot_Q9UBS0 [extracellular] → ADP [cytosol] + phosphoprotein [cytosol]

10712. (No236) (HMR_9577No236)
   5.29101e-05 prot_P49760 [extracellular] + pmet_HMR_9577 [cytosol] → ADP [cytosol] + phosphoprotein [cytosol]

10713. (No237) (HMR_9577No237)
   pmet_HMR_9577 [cytosol] + 1.73611 prot_O75385 [extracellular] → ADP [cytosol] + phosphoprotein [cytosol]

10714. (No238) (HMR_9577No238)
   pmet_HMR_9577 [cytosol] + 1.73611 prot_P51812 [extracellular] → ADP [cytosol] + phosphoprotein [cytosol]

10715. (No239) (HMR_9577No239)
   pmet_HMR_9577 [cytosol] + 1.73611 prot_O75460 [extracellular] → ADP [cytosol] + phosphoprotein [cytosol]

10716. (No240) (HMR_9577No240)
   pmet_HMR_9577 [cytosol] + 1.73611 prot_O14976 [extracellular] → ADP [cytosol] + phosphoprotein [cytosol]

10717. (No241) (HMR_9577No241)
   pmet_HMR_9577 [cytosol] + 1.73611 prot_Q96GD4 [extracellular] → ADP [cytosol] + phosphoprotein [cytosol]

10718. (No242) (HMR_9577No242)
   5.29101e-05 prot_P49761 [extracellular] + pmet_HMR_9577 [cytosol] → ADP [cytosol] + phosphoprotein [cytosol]

10719. (No243) (HMR_9577No243)
   pmet_HMR_9577 [cytosol] + 1.73611 prot_Q13177 [extracellular] → ADP [cytosol] + phosphoprotein [cytosol]

10720. (No244) (HMR_9577No244)
   pmet_HMR_9577 [cytosol] + 0.00106838 prot_Q6ZN16 [extracellular] → ADP [cytosol] + phosphoprotein [cytosol]

10721. (No245) (HMR_9577No245)
   pmet_HMR_9577 [cytosol] + 1.73611 prot_Q6ZMQ8 [extracellular] → ADP [cytosol] + phosphoprotein [cytosol]

10722. (No246) (HMR_9577No246)
   pmet_HMR_9577 [cytosol] + 1.73611 prot_P53671 [extracellular] → ADP [cytosol] + phosphoprotein [cytosol]

10723. (No247) (HMR_9577No247)
   pmet_HMR_9577 [cytosol] + 1.73611 prot_P57078 [extracellular] → ADP [cytosol] + phosphoprotein [cytosol]

10724. (No248) (HMR_9577No248)
   pmet_HMR_9577 [cytosol] + 1.73611 prot_Q9UHD2 [extracellular] → ADP [cytosol] + phosphoprotein [cytosol]

10725. (No249) (HMR_9577No249)
   1.73611 prot_O96017 [extracellular] + pmet_HMR_9577 [cytosol] → ADP [cytosol] + phosphoprotein [cytosol]

10726. (No250) (HMR_9577No250)
   pmet_HMR_9577 [cytosol] + 1.73611 prot_P51617 [extracellular] → ADP [cytosol] + phosphoprotein [cytosol]

10727. (No251) (HMR_9577No251)
   pmet_HMR_9577 [cytosol] + 0.000992063 prot_Q15131 [extracellular] → ADP [cytosol] + phosphoprotein [cytosol]

10728. (No252) (HMR_9577No252)
   pmet_HMR_9577 [cytosol] + 1.73611 prot_P11274 [extracellular] → ADP [cytosol] + phosphoprotein [cytosol]

10729. (No253) (HMR_9577No253)
   pmet_HMR_9577 [cytosol] + 0.000283447 prot_P53778 [extracellular] → ADP [cytosol] + phosphoprotein [cytosol]

10730. (No254) (HMR_9577No254)
   pmet_HMR_9577 [cytosol] + 2.13675e-06 prot_P31321 [extracellular] → ADP [cytosol] + phosphoprotein [cytosol]

10731. (No255) (HMR_9577No255)
   pmet_HMR_9577 [cytosol] + 1.73611 prot_Q99570 [extracellular] → ADP [cytosol] + phosphoprotein [cytosol]

10732. (No256) (HMR_9577No256)
   pmet_HMR_9577 [cytosol] + 1.73611 prot_P53355 [extracellular] → ADP [cytosol] + phosphoprotein [cytosol]

10733. (No257) (HMR_9577No257)
   pmet_HMR_9577 [cytosol] + 1.73611 prot_Q9NWZ3 [extracellular] → ADP [cytosol] + phosphoprotein [cytosol]

10734. (No258) (HMR_9577No258)
   pmet_HMR_9577 [cytosol] + 1.73611 prot_Q86V86 [extracellular] → ADP [cytosol] + phosphoprotein [cytosol]

10735. (No259) (HMR_9577No259)
   pmet_HMR_9577 [cytosol] + 1.73611 prot_Q9UKI8 [extracellular] → ADP [cytosol] + phosphoprotein [cytosol]

10736. (No260) (HMR_9577No260)
   pmet_HMR_9577 [cytosol] + 1.73611 prot_Q9UEW8 [extracellular] → ADP [cytosol] + phosphoprotein [cytosol]

10737. (No261) (HMR_9577No261)
   pmet_HMR_9577 [cytosol] + 1.73611 prot_Q9Y5S2 [extracellular] → ADP [cytosol] + phosphoprotein [cytosol]

10738. (No262) (HMR_9577No262)
   pmet_HMR_9577 [cytosol] + 0.00106838 prot_Q99759 [extracellular] → ADP [cytosol] + phosphoprotein [cytosol]

10739. (No263) (HMR_9577No263)
   pmet_HMR_9577 [cytosol] + 2.80584e-05 prot_Q13873 [extracellular] → ADP [cytosol] + phosphoprotein [cytosol]

10740. (No264) (HMR_9577No264)
   pmet_HMR_9577 [cytosol] + 1.73611 prot_P49842 [extracellular] → ADP [cytosol] + phosphoprotein [cytosol]

10741. (No265) (HMR_9577No265)
   pmet_HMR_9577 [cytosol] + 2.13675e-06 prot_P67870 [extracellular] → ADP [cytosol] + phosphoprotein [cytosol]

10742. (No266) (HMR_9577No266)
   pmet_HMR_9577 [cytosol] + 1.73611 prot_Q9Y2H1 [extracellular] → ADP [cytosol] + phosphoprotein [cytosol]

10743. (No267) (HMR_9577No267)
   pmet_HMR_9577 [cytosol] + 2.80584e-05 prot_O15111 [extracellular] → ADP [cytosol] + phosphoprotein [cytosol]

10744. (No268) (HMR_9577No268)
   pmet_HMR_9577 [cytosol] + 1.73611 prot_P49674 [extracellular] → ADP [cytosol] + phosphoprotein [cytosol]

10745. (No269) (HMR_9577No269)
   pmet_HMR_9577 [cytosol] + 0.000992063 prot_P21127 [extracellular] → ADP [cytosol] + phosphoprotein [cytosol]

10746. (No270) (HMR_9577No270)
   pmet_HMR_9577 [cytosol] + 0.000992063 prot_Q00526 [extracellular] → ADP [cytosol] + phosphoprotein [cytosol]

10747. (No271) (HMR_9577No271)
   pmet_HMR_9577 [cytosol] + 1.73611 prot_P78527 [extracellular] → ADP [cytosol] + phosphoprotein [cytosol]

10748. (No1) (HMR_9578No1)
   pmet_HMR_9578 [cytosol] + 1.63399e-06 prot_P53041 [extracellular] → [protein] [cytosol] + Pi [cytosol]

10749. (No2) (HMR_9578No2)
   pmet_HMR_9578 [cytosol] + 1.63399e-06 prot_Q6ZVD8 [extracellular] → [protein] [cytosol] + Pi [cytosol]

10750. (No3) (HMR_9578No3)
   pmet_HMR_9578 [cytosol] + 1.63399e-06 prot_Q9Y5B0 [extracellular] → [protein] [cytosol] + Pi [cytosol]

10751. (No4) (HMR_9578No4)
   pmet_HMR_9578 [cytosol] + 2.86074e-07 prot_Q9Y2T4 [extracellular] → [protein] [cytosol] + Pi [cytosol]

10752. (No5) (HMR_9578No5)
   1.07666e-06 prot_Q9UII6 [extracellular] + pmet_HMR_9578 [cytosol] → [protein] [cytosol] + Pi [cytosol]

10753. (No6) (HMR_9578No6)
   1.07666e-06 prot_Q9UNI6 [extracellular] + pmet_HMR_9578 [cytosol] → [protein] [cytosol] + Pi [cytosol]

10754. (No7) (HMR_9578No7)
   pmet_HMR_9578 [cytosol] + 1.63399e-06 prot_O60346 [extracellular] → [protein] [cytosol] + Pi [cytosol]

10755. (No8) (HMR_9578No8)
   1.07666e-06 prot_Q8WYL5 [extracellular] + pmet_HMR_9578 [cytosol] → [protein] [cytosol] + Pi [cytosol]

10756. (No9) (HMR_9578No9)
   pmet_HMR_9578 [cytosol] + 1.63399e-06 prot_P49593 [extracellular] → [protein] [cytosol] + Pi [cytosol]

10757. (No10) (HMR_9578No10)
   1.07666e-06 prot_Q16667 [extracellular] + pmet_HMR_9578 [cytosol] → [protein] [cytosol] + Pi [cytosol]

10758. (No11) (HMR_9578No11)
   pmet_HMR_9578 [cytosol] + 1.63399e-06 prot_P35813 [extracellular] → [protein] [cytosol] + Pi [cytosol]

10759. (No12) (HMR_9578No12)
   pmet_HMR_9578 [cytosol] + 1.63399e-06 prot_P62714 [extracellular] → [protein] [cytosol] + Pi [cytosol]

10760. (No13) (HMR_9578No13)
   pmet_HMR_9578 [cytosol] + 2.86074e-07 prot_P30153 [extracellular] → [protein] [cytosol] + Pi [cytosol]

10761. (No14) (HMR_9578No14)
   pmet_HMR_9578 [cytosol] + 1.63399e-06 prot_P16298 [extracellular] → [protein] [cytosol] + Pi [cytosol]

10762. (No15) (HMR_9578No15)
   1.07666e-06 prot_P51452 [extracellular] + pmet_HMR_9578 [cytosol] → [protein] [cytosol] + Pi [cytosol]

10763. (No16) (HMR_9578No16)
   1.07666e-06 prot_Q8WUK0 [extracellular] + pmet_HMR_9578 [cytosol] → [protein] [cytosol] + Pi [cytosol]

10764. (No17) (HMR_9578No17)
   1.07666e-06 prot_Q9BY84 [extracellular] + pmet_HMR_9578 [cytosol] → [protein] [cytosol] + Pi [cytosol]

10765. (No18) (HMR_9578No18)
   2.86074e-07 prot_B3EWF7 [extracellular] + pmet_HMR_9578 [cytosol] → [protein] [cytosol] + Pi [cytosol]

10766. (No19) (HMR_9578No19)
   1.07666e-06 prot_Q9NRW4 [extracellular] + pmet_HMR_9578 [cytosol] → [protein] [cytosol] + Pi [cytosol]

10767. (No20) (HMR_9578No20)
   pmet_HMR_9578 [cytosol] + 1.63399e-06 prot_P67775 [extracellular] → [protein] [cytosol] + Pi [cytosol]

10768. (No21) (HMR_9578No21)
   pmet_HMR_9578 [cytosol] + 1.63399e-06 prot_O15355 [extracellular] → [protein] [cytosol] + Pi [cytosol]

10769. (No22) (HMR_9578No22)
   pmet_HMR_9578 [cytosol] + 1.63399e-06 prot_O00743 [extracellular] → [protein] [cytosol] + Pi [cytosol]

10770. (No23) (HMR_9578No23)
   2.86074e-07 prot_Q9UQK1 [extracellular] + pmet_HMR_9578 [cytosol] → [protein] [cytosol] + Pi [cytosol]

10771. (No24) (HMR_9578No24)
   1.07666e-06 prot_P28562 [extracellular] + pmet_HMR_9578 [cytosol] → [protein] [cytosol] + Pi [cytosol]

10772. (No25) (HMR_9578No25)
   pmet_HMR_9578 [cytosol] + 1.63399e-06 prot_P48454 [extracellular] → [protein] [cytosol] + Pi [cytosol]

10773. (No26) (HMR_9578No26)
   pmet_HMR_9578 [cytosol] + 1.63399e-06 prot_Q8IXW5 [extracellular] → [protein] [cytosol] + Pi [cytosol]

10774. (No27) (HMR_9578No27)
   2.86074e-07 prot_Q9Y6J8 [extracellular] + pmet_HMR_9578 [cytosol] → [protein] [cytosol] + Pi [cytosol]

10775. (No28) (HMR_9578No28)
   1.07666e-06 prot_Q99956 [extracellular] + pmet_HMR_9578 [cytosol] → [protein] [cytosol] + Pi [cytosol]

10776. (No29) (HMR_9578No29)
   pmet_HMR_9578 [cytosol] + 1.63399e-06 prot_Q9H0C8 [extracellular] → [protein] [cytosol] + Pi [cytosol]

10777. (No30) (HMR_9578No30)
   pmet_HMR_9578 [cytosol] + 2.86074e-07 prot_P30154 [extracellular] → [protein] [cytosol] + Pi [cytosol]

10778. (No31) (HMR_9578No31)
   pmet_HMR_9578 [cytosol] + 1.63399e-06 prot_O75688 [extracellular] → [protein] [cytosol] + Pi [cytosol]

10779. (No32) (HMR_9578No32)
   1.07666e-06 prot_Q16690 [extracellular] + pmet_HMR_9578 [cytosol] → [protein] [cytosol] + Pi [cytosol]

10780. (No33) (HMR_9578No33)
   pmet_HMR_9578 [cytosol] + 1.63399e-06 prot_Q08209 [extracellular] → [protein] [cytosol] + Pi [cytosol]

10781. (No34) (HMR_9578No34)
   1.07666e-06 prot_Q16828 [extracellular] + pmet_HMR_9578 [cytosol] → [protein] [cytosol] + Pi [cytosol]

10782. (No35) (HMR_9578No35)
   1.07666e-06 prot_Q76I76 [extracellular] + pmet_HMR_9578 [cytosol] → [protein] [cytosol] + Pi [cytosol]

10783. (No36) (HMR_9578No36)
   1.07666e-06 prot_Q9Y6W6 [extracellular] + pmet_HMR_9578 [cytosol] → [protein] [cytosol] + Pi [cytosol]

10784. (No37) (HMR_9578No37)
   2.86074e-07 prot_O75319 [extracellular] + pmet_HMR_9578 [cytosol] → [protein] [cytosol] + Pi [cytosol]

10785. (No38) (HMR_9578No38)
   pmet_HMR_9578 [cytosol] + 1.63399e-06 prot_Q9GZU7 [extracellular] → [protein] [cytosol] + Pi [cytosol]

10786. (No39) (HMR_9578No39)
   pmet_HMR_9578 [cytosol] + 1.63399e-06 prot_O15194 [extracellular] → [protein] [cytosol] + Pi [cytosol]

10787. (No40) (HMR_9578No40)
   pmet_HMR_9578 [cytosol] + 1.63399e-06 prot_P60510 [extracellular] → [protein] [cytosol] + Pi [cytosol]

10788. (No41) (HMR_9578No41)
   pmet_HMR_9578 [cytosol] + 1.63399e-06 prot_Q9NP77 [extracellular] → [protein] [cytosol] + Pi [cytosol]

10789. (No42) (HMR_9578No42)
   1.07666e-06 prot_Q8WTR2 [extracellular] + pmet_HMR_9578 [cytosol] → [protein] [cytosol] + Pi [cytosol]

10790. (No43) (HMR_9578No43)
   pmet_HMR_9578 [cytosol] + 1.63399e-06 prot_Q8N3J5 [extracellular] → [protein] [cytosol] + Pi [cytosol]

10791. (No44) (HMR_9578No44)
   1.07666e-06 prot_Q16829 [extracellular] + pmet_HMR_9578 [cytosol] → [protein] [cytosol] + Pi [cytosol]

10792. (No45) (HMR_9578No45)
   pmet_HMR_9578 [cytosol] + 1.63399e-06 prot_Q96MI6 [extracellular] → [protein] [cytosol] + Pi [cytosol]

10793. (No46) (HMR_9578No46)
   pmet_HMR_9578 [cytosol] + 1.63399e-06 prot_Q8WVY7 [extracellular] → [protein] [cytosol] + Pi [cytosol]

10794. (No47) (HMR_9578No47)
   1.07666e-06 prot_Q8NEJ0 [extracellular] + pmet_HMR_9578 [cytosol] → [protein] [cytosol] + Pi [cytosol]

10795. (No48) (HMR_9578No48)
   pmet_HMR_9578 [cytosol] + 2.86074e-07 prot_Q9Y5P8 [extracellular] → [protein] [cytosol] + Pi [cytosol]

10796. (No49) (HMR_9578No49)
   pmet_HMR_9578 [cytosol] + 1.63399e-06 prot_O15297 [extracellular] → [protein] [cytosol] + Pi [cytosol]

10797. (No50) (HMR_9578No50)
   pmet_HMR_9578 [cytosol] + 1.63399e-06 prot_P62136 [extracellular] → [protein] [cytosol] + Pi [cytosol]

10798. (No51) (HMR_9578No51)
   1.07666e-06 prot_Q8TE77 [extracellular] + pmet_HMR_9578 [cytosol] → [protein] [cytosol] + Pi [cytosol]

10799. (No52) (HMR_9578No52)
   pmet_HMR_9578 [cytosol] + 1.63399e-06 prot_O14595 [extracellular] → [protein] [cytosol] + Pi [cytosol]

10800. (No53) (HMR_9578No53)
   pmet_HMR_9578 [cytosol] + 2.86074e-07 prot_P41236 [extracellular] → [protein] [cytosol] + Pi [cytosol]

10801. (No54) (HMR_9578No54)
   1.07666e-06 prot_Q13202 [extracellular] + pmet_HMR_9578 [cytosol] → [protein] [cytosol] + Pi [cytosol]

10802. (No55) (HMR_9578No55)
   pmet_HMR_9578 [cytosol] + 1.63399e-06 prot_P36873 [extracellular] → [protein] [cytosol] + Pi [cytosol]

10803. (No56) (HMR_9578No56)
   1.07666e-06 prot_Q4G0W2 [extracellular] + pmet_HMR_9578 [cytosol] → [protein] [cytosol] + Pi [cytosol]

10804. (No57) (HMR_9578No57)
   pmet_HMR_9578 [cytosol] + 1.63399e-06 prot_P62140 [extracellular] → [protein] [cytosol] + Pi [cytosol]

10805. (No58) (HMR_9578No58)
   pmet_HMR_9578 [cytosol] + 2.86074e-07 prot_P63098 [extracellular] → [protein] [cytosol] + Pi [cytosol]

10806. (No59) (HMR_9578No59)
   pmet_HMR_9578 [cytosol] + 2.86074e-07 prot_P63151 [extracellular] → [protein] [cytosol] + Pi [cytosol]

10807. (No60) (HMR_9578No60)
   pmet_HMR_9578 [cytosol] + 1.63399e-06 prot_Q96HS1 [extracellular] → [protein] [cytosol] + Pi [cytosol]

10808. (No1) (HMR_0010No1)
   0.000245821 prot_Q8N2K0 [extracellular] + pmet_HMR_0010 [cytosol] → fatty acid-LD-TG1 pool [cytosol] + glycerol [cytosol]

10809. (No2) (HMR_0010No2)
   0.000245821 prot_Q9BV23 [extracellular] + pmet_HMR_0010 [cytosol] → fatty acid-LD-TG1 pool [cytosol] + glycerol [cytosol]

10810. (No1) (HMR_0155No1)
   pmet_HMR_0155 [extracellular] + 6.34196e-06 prot_P05413 [extracellular] → butyrate [cytosol]

10811. (No2) (HMR_0155No2)
   6.34196e-06 prot_Q6PCB7 [extracellular] + pmet_HMR_0155 [extracellular] → butyrate [cytosol]

10812. (No3) (HMR_0155No3)
   6.34196e-06 prot_P16671 [extracellular] + pmet_HMR_0155 [extracellular] → butyrate [cytosol]

10813. (No4) (HMR_0155No4)
   6.34196e-06 prot_Q5K4L6 [extracellular] + pmet_HMR_0155 [extracellular] → butyrate [cytosol]

10814. (No5) (HMR_0155No5)
   6.34196e-06 prot_P07148 [extracellular] + pmet_HMR_0155 [extracellular] → butyrate [cytosol]

10815. (No6) (HMR_0155No6)
   pmet_HMR_0155 [extracellular] + 6.34196e-06 prot_Q01469 [extracellular] → butyrate [cytosol]

10816. (No7) (HMR_0155No7)
   6.34196e-06 prot_Q6P1M0 [extracellular] + pmet_HMR_0155 [extracellular] → butyrate [cytosol]

10817. (No8) (HMR_0155No8)
   6.34196e-06 prot_P15090 [extracellular] + pmet_HMR_0155 [extracellular] → butyrate [cytosol]

10818. (No1) (HMR_0164No1)
   4.62963e-05 prot_P05413 [extracellular] + pmet_HMR_0164 [extracellular] → valeric acid [cytosol]

10819. (No2) (HMR_0164No2)
   4.62963e-05 prot_Q6PCB7 [extracellular] + pmet_HMR_0164 [extracellular] → valeric acid [cytosol]

10820. (No3) (HMR_0164No3)
   4.62963e-05 prot_P16671 [extracellular] + pmet_HMR_0164 [extracellular] → valeric acid [cytosol]

10821. (No4) (HMR_0164No4)
   4.62963e-05 prot_Q5K4L6 [extracellular] + pmet_HMR_0164 [extracellular] → valeric acid [cytosol]

10822. (No5) (HMR_0164No5)
   4.62963e-05 prot_P07148 [extracellular] + pmet_HMR_0164 [extracellular] → valeric acid [cytosol]

10823. (No6) (HMR_0164No6)
   4.62963e-05 prot_Q01469 [extracellular] + pmet_HMR_0164 [extracellular] → valeric acid [cytosol]

10824. (No7) (HMR_0164No7)
   4.62963e-05 prot_Q6P1M0 [extracellular] + pmet_HMR_0164 [extracellular] → valeric acid [cytosol]

10825. (No8) (HMR_0164No8)
   4.62963e-05 prot_P15090 [extracellular] + pmet_HMR_0164 [extracellular] → valeric acid [cytosol]

10826. (No1) (HMR_0167No1)
   4.62963e-05 prot_P05413 [extracellular] + pmet_HMR_0167 [extracellular] → hexanoic acid [cytosol]

10827. (No2) (HMR_0167No2)
   4.62963e-05 prot_Q6PCB7 [extracellular] + pmet_HMR_0167 [extracellular] → hexanoic acid [cytosol]

10828. (No3) (HMR_0167No3)
   4.62963e-05 prot_P16671 [extracellular] + pmet_HMR_0167 [extracellular] → hexanoic acid [cytosol]

10829. (No4) (HMR_0167No4)
   4.62963e-05 prot_Q5K4L6 [extracellular] + pmet_HMR_0167 [extracellular] → hexanoic acid [cytosol]

10830. (No5) (HMR_0167No5)
   4.62963e-05 prot_P07148 [extracellular] + pmet_HMR_0167 [extracellular] → hexanoic acid [cytosol]

10831. (No6) (HMR_0167No6)
   4.62963e-05 prot_Q01469 [extracellular] + pmet_HMR_0167 [extracellular] → hexanoic acid [cytosol]

10832. (No7) (HMR_0167No7)
   4.62963e-05 prot_Q6P1M0 [extracellular] + pmet_HMR_0167 [extracellular] → hexanoic acid [cytosol]

10833. (No8) (HMR_0167No8)
   4.62963e-05 prot_P15090 [extracellular] + pmet_HMR_0167 [extracellular] → hexanoic acid [cytosol]

10834. (No1) (HMR_0170No1)
   4.62963e-05 prot_P05413 [extracellular] + pmet_HMR_0170 [extracellular] → heptylic acid [cytosol]

10835. (No2) (HMR_0170No2)
   4.62963e-05 prot_Q6PCB7 [extracellular] + pmet_HMR_0170 [extracellular] → heptylic acid [cytosol]

10836. (No3) (HMR_0170No3)
   4.62963e-05 prot_P16671 [extracellular] + pmet_HMR_0170 [extracellular] → heptylic acid [cytosol]

10837. (No4) (HMR_0170No4)
   4.62963e-05 prot_Q5K4L6 [extracellular] + pmet_HMR_0170 [extracellular] → heptylic acid [cytosol]

10838. (No5) (HMR_0170No5)
   4.62963e-05 prot_P07148 [extracellular] + pmet_HMR_0170 [extracellular] → heptylic acid [cytosol]

10839. (No6) (HMR_0170No6)
   4.62963e-05 prot_Q01469 [extracellular] + pmet_HMR_0170 [extracellular] → heptylic acid [cytosol]

10840. (No7) (HMR_0170No7)
   4.62963e-05 prot_Q6P1M0 [extracellular] + pmet_HMR_0170 [extracellular] → heptylic acid [cytosol]

10841. (No8) (HMR_0170No8)
   4.62963e-05 prot_P15090 [extracellular] + pmet_HMR_0170 [extracellular] → heptylic acid [cytosol]

10842. (No1) (HMR_0173No1)
   4.62963e-05 prot_P05413 [extracellular] + pmet_HMR_0173 [extracellular] → octanoic acid [cytosol]

10843. (No2) (HMR_0173No2)
   4.62963e-05 prot_Q6PCB7 [extracellular] + pmet_HMR_0173 [extracellular] → octanoic acid [cytosol]

10844. (No3) (HMR_0173No3)
   4.62963e-05 prot_P16671 [extracellular] + pmet_HMR_0173 [extracellular] → octanoic acid [cytosol]

10845. (No4) (HMR_0173No4)
   4.62963e-05 prot_Q5K4L6 [extracellular] + pmet_HMR_0173 [extracellular] → octanoic acid [cytosol]

10846. (No5) (HMR_0173No5)
   4.62963e-05 prot_P07148 [extracellular] + pmet_HMR_0173 [extracellular] → octanoic acid [cytosol]

10847. (No6) (HMR_0173No6)
   4.62963e-05 prot_Q01469 [extracellular] + pmet_HMR_0173 [extracellular] → octanoic acid [cytosol]

10848. (No7) (HMR_0173No7)
   4.62963e-05 prot_Q6P1M0 [extracellular] + pmet_HMR_0173 [extracellular] → octanoic acid [cytosol]

10849. (No8) (HMR_0173No8)
   4.62963e-05 prot_P15090 [extracellular] + pmet_HMR_0173 [extracellular] → octanoic acid [cytosol]

10850. (No1) (HMR_0176No1)
   4.62963e-05 prot_P05413 [extracellular] + pmet_HMR_0176 [extracellular] → nonanoic acid [cytosol]

10851. (No2) (HMR_0176No2)
   4.62963e-05 prot_Q6PCB7 [extracellular] + pmet_HMR_0176 [extracellular] → nonanoic acid [cytosol]

10852. (No3) (HMR_0176No3)
   4.62963e-05 prot_P16671 [extracellular] + pmet_HMR_0176 [extracellular] → nonanoic acid [cytosol]

10853. (No4) (HMR_0176No4)
   4.62963e-05 prot_Q5K4L6 [extracellular] + pmet_HMR_0176 [extracellular] → nonanoic acid [cytosol]

10854. (No5) (HMR_0176No5)
   4.62963e-05 prot_P07148 [extracellular] + pmet_HMR_0176 [extracellular] → nonanoic acid [cytosol]

10855. (No6) (HMR_0176No6)
   4.62963e-05 prot_Q01469 [extracellular] + pmet_HMR_0176 [extracellular] → nonanoic acid [cytosol]

10856. (No7) (HMR_0176No7)
   4.62963e-05 prot_Q6P1M0 [extracellular] + pmet_HMR_0176 [extracellular] → nonanoic acid [cytosol]

10857. (No8) (HMR_0176No8)
   4.62963e-05 prot_P15090 [extracellular] + pmet_HMR_0176 [extracellular] → nonanoic acid [cytosol]

10858. (No1) (HMR_0179No1)
   4.62963e-05 prot_P05413 [extracellular] + pmet_HMR_0179 [extracellular] → decanoic acid [cytosol]

10859. (No2) (HMR_0179No2)
   4.62963e-05 prot_Q6PCB7 [extracellular] + pmet_HMR_0179 [extracellular] → decanoic acid [cytosol]

10860. (No3) (HMR_0179No3)
   4.62963e-05 prot_P16671 [extracellular] + pmet_HMR_0179 [extracellular] → decanoic acid [cytosol]

10861. (No4) (HMR_0179No4)
   4.62963e-05 prot_Q5K4L6 [extracellular] + pmet_HMR_0179 [extracellular] → decanoic acid [cytosol]

10862. (No5) (HMR_0179No5)
   4.62963e-05 prot_P07148 [extracellular] + pmet_HMR_0179 [extracellular] → decanoic acid [cytosol]

10863. (No6) (HMR_0179No6)
   4.62963e-05 prot_Q01469 [extracellular] + pmet_HMR_0179 [extracellular] → decanoic acid [cytosol]

10864. (No7) (HMR_0179No7)
   4.62963e-05 prot_Q6P1M0 [extracellular] + pmet_HMR_0179 [extracellular] → decanoic acid [cytosol]

10865. (No8) (HMR_0179No8)
   4.62963e-05 prot_P15090 [extracellular] + pmet_HMR_0179 [extracellular] → decanoic acid [cytosol]

10866. (No1) (HMR_0183No1)
   4.62963e-05 prot_P05413 [extracellular] + pmet_HMR_0183 [extracellular] → undecylic acid [cytosol]

10867. (No2) (HMR_0183No2)
   4.62963e-05 prot_Q6PCB7 [extracellular] + pmet_HMR_0183 [extracellular] → undecylic acid [cytosol]

10868. (No3) (HMR_0183No3)
   4.62963e-05 prot_P16671 [extracellular] + pmet_HMR_0183 [extracellular] → undecylic acid [cytosol]

10869. (No4) (HMR_0183No4)
   4.62963e-05 prot_Q5K4L6 [extracellular] + pmet_HMR_0183 [extracellular] → undecylic acid [cytosol]

10870. (No5) (HMR_0183No5)
   4.62963e-05 prot_P07148 [extracellular] + pmet_HMR_0183 [extracellular] → undecylic acid [cytosol]

10871. (No6) (HMR_0183No6)
   4.62963e-05 prot_Q01469 [extracellular] + pmet_HMR_0183 [extracellular] → undecylic acid [cytosol]

10872. (No7) (HMR_0183No7)
   4.62963e-05 prot_Q6P1M0 [extracellular] + pmet_HMR_0183 [extracellular] → undecylic acid [cytosol]

10873. (No8) (HMR_0183No8)
   4.62963e-05 prot_P15090 [extracellular] + pmet_HMR_0183 [extracellular] → undecylic acid [cytosol]

10874. (No1) (HMR_0187No1)
   4.62963e-05 prot_P05413 [extracellular] + pmet_HMR_0187 [extracellular] → lauric acid [cytosol]

10875. (No2) (HMR_0187No2)
   4.62963e-05 prot_Q6PCB7 [extracellular] + pmet_HMR_0187 [extracellular] → lauric acid [cytosol]

10876. (No3) (HMR_0187No3)
   4.62963e-05 prot_P16671 [extracellular] + pmet_HMR_0187 [extracellular] → lauric acid [cytosol]

10877. (No4) (HMR_0187No4)
   4.62963e-05 prot_Q5K4L6 [extracellular] + pmet_HMR_0187 [extracellular] → lauric acid [cytosol]

10878. (No5) (HMR_0187No5)
   4.62963e-05 prot_P07148 [extracellular] + pmet_HMR_0187 [extracellular] → lauric acid [cytosol]

10879. (No6) (HMR_0187No6)
   4.62963e-05 prot_Q01469 [extracellular] + pmet_HMR_0187 [extracellular] → lauric acid [cytosol]

10880. (No7) (HMR_0187No7)
   4.62963e-05 prot_Q6P1M0 [extracellular] + pmet_HMR_0187 [extracellular] → lauric acid [cytosol]

10881. (No8) (HMR_0187No8)
   4.62963e-05 prot_P15090 [extracellular] + pmet_HMR_0187 [extracellular] → lauric acid [cytosol]

10882. (No1) (HMR_0190No1)
   6.61376e-11 prot_Q16790 [extracellular] + pmet_HMR_0190 [cytosol] → ADP [cytosol] + lauric acid [extracellular] + Pi [cytosol]

10883. (No2) (HMR_0190No2)
   6.61376e-11 prot_Q9ULX7 [extracellular] + pmet_HMR_0190 [cytosol] → ADP [cytosol] + lauric acid [extracellular] + Pi [cytosol]

10884. (No3) (HMR_0190No3)
   6.61376e-11 prot_Q13564 [extracellular] + pmet_HMR_0190 [cytosol] → ADP [cytosol] + lauric acid [extracellular] + Pi [cytosol]

10885. (No4) (HMR_0190No4)
   6.61376e-11 prot_O95477 [extracellular] + pmet_HMR_0190 [cytosol] → ADP [cytosol] + lauric acid [extracellular] + Pi [cytosol]

10886. (No5) (HMR_0190No5)
   pmet_HMR_0190 [cytosol] + 6.61376e-11 prot_O43747 [extracellular] → ADP [cytosol] + lauric acid [extracellular] + Pi [cytosol]

10887. (No6) (HMR_0190No6)
   6.61376e-11 prot_Q8WTZ4 [extracellular] + pmet_HMR_0190 [cytosol] → ADP [cytosol] + lauric acid [extracellular] + Pi [cytosol]

10888. (No7) (HMR_0190No7)
   6.61376e-11 prot_P35218 [extracellular] + pmet_HMR_0190 [cytosol] → ADP [cytosol] + lauric acid [extracellular] + Pi [cytosol]

10889. (No8) (HMR_0190No8)
   6.61376e-11 prot_Q8N1Q1 [extracellular] + pmet_HMR_0190 [cytosol] → ADP [cytosol] + lauric acid [extracellular] + Pi [cytosol]

10890. (No1) (HMR_0191No1)
   4.62963e-05 prot_P05413 [extracellular] + pmet_HMR_0191 [extracellular] → tridecylic acid [cytosol]

10891. (No2) (HMR_0191No2)
   4.62963e-05 prot_Q6PCB7 [extracellular] + pmet_HMR_0191 [extracellular] → tridecylic acid [cytosol]

10892. (No3) (HMR_0191No3)
   4.62963e-05 prot_P16671 [extracellular] + pmet_HMR_0191 [extracellular] → tridecylic acid [cytosol]

10893. (No4) (HMR_0191No4)
   4.62963e-05 prot_Q5K4L6 [extracellular] + pmet_HMR_0191 [extracellular] → tridecylic acid [cytosol]

10894. (No5) (HMR_0191No5)
   4.62963e-05 prot_P07148 [extracellular] + pmet_HMR_0191 [extracellular] → tridecylic acid [cytosol]

10895. (No6) (HMR_0191No6)
   4.62963e-05 prot_Q01469 [extracellular] + pmet_HMR_0191 [extracellular] → tridecylic acid [cytosol]